Secondary transporters in an organism or community that the file does not name
Subsystem of 709_or_mb1_mdr_rdr_dp_mb2_lib_bz_fix (JorgeAEP/JorgeEspejel_MasterThesis), a genome-scale metabolic model of an organism or community that the file does not name. It holds 5 reactions and 3 genes.
The model file names no subsystems; reactions are grouped by the subsystem or pathway that their identifiers have in BiGG, VMH, KEGG or MetaCyc, so a group may be only a fragment of its pathway.

- Beta D-Galactose [extracellular space] + H+ [extracellular space] => Beta D-Galactose [cytosol] + H+ [cytosol]. GALt2_3, no gene assigned.
- H+ [extracellular space] + L-Malate [cytosol] => H+ [cytosol] + L-Malate [extracellular space]. MALt3r, encoded by BFONLB_03773.
- H+ [extracellular space] + D-Sorbitol [extracellular space] => H+ [cytosol] + D-Sorbitol [cytosol]. D sorbitol transport in via proton symport, no gene assigned.
- L-Aspartate [extracellular space] + Sodium [extracellular space] => L-Aspartate [cytosol] + Sodium [cytosol]. Major Facilitator(MFS) TCDB:2.A.18.6.3, encoded by BFONLB_04114.
- Sodium [extracellular space] + Phosphate [extracellular space] => Sodium [cytosol] + Phosphate [cytosol]. Major Facilitator(MFS) TCDB:2.A.1.14.6, encoded by BFONLB_05076.

Genes: BFONLB_03773, BFONLB_04114, BFONLB_05076